# RNA degradation - Chlamydia trachomatis L2c
KEGG pathway cto03018
Organism: Chlamydia trachomatis L2c (Prokaryotes > Bacteria > Chlamydiota > Chlamydia)
Projected from a reference pathway through KEGG orthologs, so not all of it need apply to this organism.
Class: Genetic Information Processing > Folding, sorting and degradation

Genes:
  eno (CTL2C_93): phosphopyruvate hydratase [K01689; EC 4.2.1.11]
  pnp (CTL2C_85): polyribonucleotide nucleotidyltransferase [K00962; EC 2.7.7.8]
  CTL2C_663: ribonuclease R [K12573; EC 3.1.13.1]
  rho (CTL2C_202): transcription termination factor Rho [K03628]
  CTL2C_258: diphosphate--fructose-6-phosphate 1-phosphotransferase [K00850; EC 2.7.1.11]
  dnaK (CTL2C_164): chaperone protein DnaK [K04043]
  groL (CTL2C_586): chaperonin GroL [K04077; EC 5.6.1.7]
  pcnB (CTL2C_325): poly(A) polymerase family protein [K00970; EC 2.7.7.19]
  CTL2C_612: poly A polymerase head domain protein [K00974; EC 2.7.7.72, 3.1.3.-, 3.1.4.-]
